Bacillus anthracis str. Ames SEED model (ModelSEED/ProjectNotebooks): genome-scale metabolic model of Bacillus anthracis str. Ames
File Bacillus anthracis str. Ames.xml in the GitHub repository ModelSEED/ProjectNotebooks.

The model has 1395 reactions, 1312 metabolites and 1039 genes. Metabolites by compartment: cytosol 1071, extracellular 241.

Subsystems (reactions, genes):
- Reactions with no subsystem: 712, 584
- Exchange and demand reactions: 121, 0
- Fatty Acid Biosynthesis FASII: 33, 15
- pyrimidine conversions: 32, 27
- Purine conversions: 31, 24
- Methionine Biosynthesis: 25, 21
- TCA Cycle: 16, 19
- Branched-Chain Amino Acid Biosynthesis: 14, 12
- Folate Biosynthesis: 14, 13
- NAD and NADP cofactor biosynthesis global: 12, 13
- Heme and Siroheme Biosynthesis: 12, 16
- De Novo Purine Biosynthesis: 11, 13
- Mevalonate Branch of Isoprenoid Biosynthesis: 10, 9
- Glutamine, Glutamate, Aspartate and Asparagine Biosynthesis: 10, 21
- Coenzyme A Biosynthesis: 10, 13
- Arginine Biosynthesis: 9, 9
- Histidine Biosynthesis: 9, 11
- Leucine Degradation and HMG-CoA Metabolism: 9, 11
- Tryptophan synthesis: 9, 8
- Proline, 4-hydroxyproline uptake and utilization: 8, 6
- Isoleucine degradation: 8, 16
- Inositol catabolism: 8, 8
- Valine degradation: 8, 12
- Riboflavin, FMN and FAD metabolism: 8, 5
- Menaquinone and Phylloquinone Biosynthesis: 8, 11
- n-Phenylalkanoic acid degradation: 8, 9
- Formaldehyde assimilation: Ribulose monophosphate pathway: 8, 7
- Thiamin biosynthesis: 8, 10
- Methionine Salvage: 7, 9
- Common Pathway For Synthesis of Aromatic Compounds (DAHP synthase to chorismate): 7, 8
- Glycolysis and Gluconeogenesis: 7, 9
- Pterin biosynthesis: 7, 3
- Lysine Biosynthesis DAP Pathway: 7, 7
- Acetyl-CoA fermentation to Butyrate: 6, 10
- Methylcitrate cycle: 6, 5
- Glycerol and Glycerol-3-phosphate Uptake and Utilization: 6, 7
- Deoxyribose and Deoxynucleoside Catabolism: 6, 5
- Pyruvate metabolism I: anaplerotic reactions, PEP: 6, 9
- Pentose phosphate pathway: 5, 6
- Inorganic Sulfur Assimilation: 5, 4
- Polyamine Metabolism: 5, 8
- Isoprenoid Biosynthesis: 5, 3
- Sialic Acid Metabolism: 4, 4
- Acetoin, butanediol metabolism: 4, 7
- dTDP-rhamnose synthesis: 4, 5
- Pyruvate metabolism II: acetyl-CoA, acetogenesis from pyruvate: 4, 7
- Arginine and Ornithine Degradation: 4, 4
- Proline Synthesis: 4, 7
- Glycolate, glyoxylate interconversions: 4, 2
- Phenylalanine and Tyrosine Branches from Chorismate: 4, 3
- Pyruvate Alanine Serine Interconversions: 4, 9
- Sucrose Metabolism: 4, 4
- Biotin biosynthesis: 4, 4
- Histidine Degradation: 4, 4
- Threonine and Homoserine Biosynthesis: 4, 8
- Coenzyme B12 biosynthesis: 4, 5
- MLST: 4, 3
- Fermentations: Mixed acid: 3, 4
- Sucrose utilization: 3, 2
- Pyridoxin (Vitamin B6) Biosynthesis: 3, 4
- Butanol Biosynthesis: 3, 3
- Mannose Metabolism: 3, 3
- Glycerolipid and Glycerophospholipid Metabolism in Bacteria: 3, 7
- Maltose and Maltodextrin Utilization: 2, 3
- Lactose and Galactose Uptake and Utilization: 2, 2
- Lysine degradation: 2, 2
- Aromatic amino acid degradation: 2, 2
- Serine Biosynthesis: 2, 2
- D-gluconate and ketogluconates metabolism: 2, 4
- Methylglyoxal Metabolism: 2, 2
- Beta-Glucoside Metabolism: 2, 1
- Glycine cleavage system: 2, 4
- Protection from Reactive Oxygen Species: 2, 7
- Threonine anaerobic catabolism gene cluster: 2, 2
- Entner-Doudoroff Pathway: 2, 1
- Chorismate Synthesis: 2, 2
- Siderophore enterobactin biosynthesis and ferric enterbactin transport: 2, 7
- Alanine biosynthesis: 2, 4
- Threonine degradation: 2, 2
- D-ribose utilization: 2, 3
- CMP-N-acetylneuraminate Biosynthesis: 1, 2
- Dihydroxyacetone kinases: 1, 1
- Methicillin resistance in Staphylococci: 1, 2
- D-Tagatose and Galactitol Utilization: 1, 2
- Fructose utilization: 1, 1
- Protein Acetylation and Deacetylation in Bacteria: 1, 1
- Di-Inositol-Phosphate biosynthesis: 1, 1
- Chitin and N-acetylglucosamine utilization: 1, 1
- Hexitol degradation: 1, 1
- Calvin-Benson cycle: 1, 1
- Glyoxylate bypass: 1, 1
- Lipid A-Ara4N pathway ( Polymyxin resistance ): 1, 1
- Murein hydrolase regulation and cell death: 1, 1
- Glu-tRNA(Gln) transamidation: 1, 1
- tRNA modification Archaea Henri: 1, 1
- Teichoic and lipoteichoic acids biosynthesis: 1, 3
- Nudix proteins (nucleoside triphosphate hydrolases): 1, 1
- N-linked Glycosylation in Bacteria: 1, 2
- Phenylalanine synthesis: 1, 1
- One-carbon metabolism by tetrahydropterines: 1, 1
- Fermentations: Lactate: 1, 3
- Ubiquinone Biosynthesis: 1, 3
- Trehalose Uptake and Utilization: 1, 1
- Propanediol utilization: 1, 1
- tRNA processing: 1, 8
- Terminal cytochrome C oxidases: 1, 4
- Glyoxylate Synthesis: 1, 1

Biomass reaction Biomass: 40 H2O + 40 ATP + 3.5966e-06 NAD + 3.21316e-06 NADP + 3.11643e-06 CoA + 1.35281e-05 PPi + 3.04081e-06 FAD + 9.67867e-06 Pyridoxal phosphate + 5.9673e-06 S-Adenosyl-L-methionine + 6.88137e-06 AMP + 4.329e-05 Mn2+ + 5.39898e-06 GDP + 3.663e-05 Zn2+ + 4.57875e-06 GTP + 7.39426e-06 CMP + 2.48016e-05 Sulfate + 4.96032e-06 CTP + 5.62873e-06 TPP + 3.77929e-05 Cu2+ + 5.95238e-05 Ca2+ + 5.37461e-06 Tetrahydrofolate + 5.93754e-06 CDP + 6.80272e-05 Cl- + 6.57722e-06 GMP + 4.03551e-05 Co2+ + 1.50789e-06 Calomide + 5.0551e-06 10-Formyltetrahydrofolate + 6.10501e-05 K+ + 6.33232e-06 Riboflavin + 9.92063e-05 Mg + 1.60875e-05 Spermidine + 5.20996e-06 5-Methyltetrahydrofolate + 1.42401e-05 Bactoprenyl diphosphate + 4.2517e-05 Fe2+ + 4.2517e-05 fe3 + 9.86497e-07 tcam + 0.025 DNA + 0.05 mRNA + 0.5 Protein + 6.66933e-06 ACP + 3.39167e-06 2-Demethylmenaquinone 8 + 3.32535e-06 Menaquinone 8 + 1.11557e-05 phosphatidylethanolamine dioctadecanoyl + 1.0725e-05 Phosphatidylglycerol dioctadecanoyl + 3.27955e-06 Ubiquinone-8 + 6.6387e-06 Peptidoglycan polymer (n subunits) + 1.57353e-06 glycerol teichoic acid (n=45), linked, unsubstituted + 1.13852e-06 glycerol teichoic acid (n=45), linked, D-ala substituted + 8.40653e-07 glycerol teichoic acid (n=45), linked, glucose substituted + 1.15902e-05 Diisoheptadecanoylphosphatidylethanolamine + 1.15902e-05 Dianteisoheptadecanoylphosphatidylethanolamine + 1.11259e-05 Diisoheptadecanoylphosphatidylglycerol + 1.11259e-05 Dianteisoheptadecanoylphosphatidylglycerol + 2.84803e-06 Stearoyllipoteichoic acid (n=24), linked, unsubstituted + 2.8654e-06 Isoheptadecanoyllipoteichoic acid (n=24), linked, unsubstituted + 2.8654e-06 Anteisoheptadecanoyllipoteichoic acid (n=24), linked, unsubstituted + 1.54653e-06 Stearoyllipoteichoic acid (n=24), linked, glucose substituted + 1.55164e-06 Isoheptadecanoyllipoteichoic acid (n=24), linked, glucose substituted + 1.55164e-06 Anteisoheptadecanoyllipoteichoic acid (n=24), linked, glucose substituted + 1.38621e-06 Stearoyllipoteichoic acid (n=24), linked, N-acetyl-D-glucosamine + 1.39031e-06 Isoheptadecanoyllipoteichoic acid (n=24), linked, N-acetyl-D-glucosamine + 1.39031e-06 Anteisoheptadecanoyllipoteichoic acid (n=24), linked, N-acetyl-D-glucosamine + 2.08063e-06 Stearoyllipoteichoic acid (n=24), linked, D-alanine substituted + 2.08988e-06 Isoheptadecanoyllipoteichoic acid (n=24), linked, D-alanine substituted + 2.08988e-06 Anteisoheptadecanoyllipoteichoic acid (n=24), linked, D-alanine substituted + 5.69995e-06 Stearoylcardiolipin (B. subtilis) + 5.92698e-06 Isoheptadecanoylcardiolipin (B. subtilis) + 5.92698e-06 Anteisoheptadecanoylcardiolipin (B. subtilis) => 40 ADP + 40 Phosphate + 40 H+ + 1.50789e-06 Dimethylbenzimidazole + 1.50789e-06 Cobinamide + Biomass + 6.66933e-06 apo-ACP + 1.01914e-05 Peptidoglycan polymer (n-1 subunits)